Pentose phosphate pathway in Pseudomonas putida KT2440
Subsystem of iJN746 (mtefagh/sparseQFCA.jl), a genome-scale metabolic model of Pseudomonas putida KT2440. It holds 7 reactions and 18 genes.
The model file names no subsystems; reactions are grouped by the subsystem or pathway that their identifiers have in BiGG, VMH, KEGG or MetaCyc, so a group may be only a fragment of its pathway.

- D-Glucose 6-phosphate + Nicotinamide adenine dinucleotide phosphate → 6-phospho-D-glucono-1,5-lactone + H+ + Nicotinamide adenine dinucleotide phosphate - reduced in the cytosol. Glucose 6-phosphate dehydrogenase (EC 1.1.1.363, 1.1.1.49), encoded by PP_1022.
- 6-Phospho-D-gluconate [cytosol] + 149.261 Flavin adenine dinucleotide reduced [cytosol] + 149.261 Fumarate [cytosol] + 77.1805 H+ [cytosol] + 48.2825 Tetrahydropteroyltri L glutamate C24H34N8O12 [cytosol] + 16 Indole [cytosol] + 76.2397 Nicotinamide adenine dinucleotide - reduced [cytosol] + 0.940806 Nicotinamide adenine dinucleotide phosphate - reduced [cytosol] + 76.2397 O2 [cytosol] + 31.0543 5-Phospho-alpha-D-ribose 1-diphosphate [cytosol] + 16 L-Serine [cytosol] + 0.940806 Oxidized thioredoxin [cytosol] + 31.0543 Uracil [cytosol] + 76.2397 Vanillate [cytosol] + 0.19554 Vanillate [extracellular space] → 76.2397 3,4-Dihydroxybenzoate [cytosol] + 149.261 Flavin adenine dinucleotide oxidized [cytosol] + 76.2397 Formaldehyde [cytosol] + Glyceraldehyde 3-phosphate [cytosol] + 93.2397 H2O [cytosol] + 76.2397 Nicotinamide adenine dinucleotide [cytosol] + 0.940806 Nicotinamide adenine dinucleotide phosphate [cytosol] + 31.0543 Diphosphate [cytosol] + Pyruvate [cytosol] + 149.261 Succinate [cytosol] + 0.940806 Reduced thioredoxin [cytosol] + 16 L-Tryptophan [cytosol] + 31.0543 UMP C9H11N2O9P [cytosol] + 0.19554 Vanillate [periplasm]. 2-dehydro-3-deoxy-phosphogluconate aldolase (EC 4.1.2.14, 4.1.2.55), encoded by PP_1024 and PP_1010 and PP_4190 and PP_4191 and PP_4192 and PP_4193 and PP_5069 and PP_0083 and PP_0746 and PP_3739 and PP_3736 and PP_3737.
- D-Erythrose 4-phosphate + D-Xylulose 5-phosphate ⇌ D-Fructose 6-phosphate + Glyceraldehyde 3-phosphate in the cytosol. Transketolase (EC 2.2.1.1), encoded by PP_4965.
- Alpha-D-Ribose 5-phosphate + D-Xylulose 5-phosphate ⇌ D-Erythrose 4-phosphate + D-Fructose 6-phosphate in the cytosol. Transaldolase (EC 2.2.1.2), encoded by PP_2168 and PP_4965.
- D-Glucose 6-phosphate + Nicotinamide adenine dinucleotide phosphate → 6-phospho-D-glucono-1,5-lactone + H+ + Nicotinamide adenine dinucleotide phosphate - reduced in the cytosol. Beta-D-Glucose-6-phosphate NADP+ 1-oxoreductase (EC 1.1.1.363, 1.1.1.49), encoded by PP_1022 and PP_1808.
- 6-Phospho-D-gluconate + Nicotinamide adenine dinucleotide phosphate → CO2 + Nicotinamide adenine dinucleotide phosphate - reduced + D-Ribulose 5-phosphate in the cytosol. Phosphogluconate dehydrogenase (EC 1.1.1.351, 1.1.1.44), encoded by PP_4043.
- D-Ribulose 5-phosphate ⇌ D-Xylulose 5-phosphate in the cytosol. Ribulose 5-phosphate 3-epimerase (EC 5.1.3.1), encoded by PP_0415.